Lipopolysaccharide biosynthesis in Streptococcus mutans 1SM1
Subsystem of AGORA2 Streptococcus mutans 1SM1, a genome-scale metabolic model of Streptococcus mutans 1SM1, version 2.01. It holds 4 reactions and 6 genes.

reaction | equation | compartment | EC | gene rule | PMID
GLCTR3: glucosyltransferase III (LPS core synthesis) | glucosyl-galactosyl-glucosyl-inner core oligosaccharide lipid A + UDPglucose -> glucosyl-glucosyl-galactosyl-glucosyl-inner core oligosaccharide lipid A + H+ + UDP | cytosol | 2.4.1.- | SMU21_RS07740 | -
GLCTR4r: Glucosyltransferase IV, reversible | phosphate + Sucrose <-> D-Fructose + D-Glucose 1-phosphate | cytosol | 2.4.1.- | WP_002271496.1 or SMU21_RS08435 | -
KDOCT2: 3-deoxy-manno-octulosonate cytidylyltransferase | CTP + 3-Deoxy-D-manno-2-octulosonate -> CMP-3-deoxy-D-manno-octulosonate + Diphosphate | cytosol | 2.7.7.38 | SMU21_RS02505 or WP_002272043.1 | -
TDPDRRr: dTDP-4-dehydrorhamnose reductase, reversible | dTDP-4-dehydro-6-deoxy-L-mannose(2-) + H+ + NADPH <-> dTDP-L-rhamnose + NADP+ | cytosol | 1.1.1.133 | SMU21_RS06790 or SMU21_RS06790 | -

Genes: SMU21_RS07740, WP_002271496.1, SMU21_RS08435, SMU21_RS02505, WP_002272043.1, SMU21_RS06790